P1_G5 (Mvgnu/glyclact): Folate biosynthesis
Organism: an organism or community that the file does not name
4 reactions and 2 genes.
The model file names no subsystems; reactions are grouped by the subsystem or pathway that their identifiers have in BiGG, VMH, KEGG or MetaCyc, so a group may be only a fragment of its pathway.

- 4-aminobenzoate-glutamate + H2O + H+ ⇌ 4-Aminobenzoate + D-Glutamate in the cytosol. DACL, no gene assigned.
- 2 Amino 4 hydroxy 6 hydroxymethyl 7 8 dihydropteridine + 4-Aminobenzoate → Dihydropteroate + H2O in the cytosol. Dihydropteroate synthase, encoded by IMGEGHBA_00577.
- Dihydroneopterin → 2 Amino 4 hydroxy 6 hydroxymethyl 7 8 dihydropteridine + Glycolaldehyde in the cytosol. Dihydroneopterin aldolase, encoded by IMGEGHBA_00576.
- Folate + 2 H+ + 2 Nicotinamide adenine dinucleotide phosphate - reduced → 2 Nicotinamide adenine dinucleotide phosphate + 5,6,7,8-Tetrahydrofolate in the cytosol. 5,6,7,8-Tetrahydrofolate:NADP+ oxidoreductase (EC 1.5.1.3), no gene assigned.